A KEGG organism pathway
Organism: Rhodococcus sp. W8901 (Prokaryotes > Bacteria > Actinomycetota > Rhodococcus)
Derived from the reference map by orthology, which does not show that the pathway is active here.
Only part of this genome's gene assignments is listed here.

Reactions:
(R)-2-Methylmalate <=> 2-Methylmaleate. (R)-2-Methylmalate <=> 2-Methylmaleate + H2O (R03896, EC 4.2.1.35). Catalysed by 3-isopropylmalate/(R)-2-methylmalate dehydratase large subunit: leuC (HUN07_02370), leuC (HUN07_18150); 3-isopropylmalate/(R)-2-methylmalate dehydratase small subunit: leuD (HUN07_18145).
2-Methylmaleate <=> D-erythro-3-Methylmalate. 2-Methylmaleate + H2O <=> D-erythro-3-Methylmalate (R03898, EC 4.2.1.35). Catalysed by 3-isopropylmalate/(R)-2-methylmalate dehydratase large subunit: leuC; 3-isopropylmalate/(R)-2-methylmalate dehydratase small subunit: leuD.
Pyruvate => (S)-2-Acetolactate. (S)-2-Acetolactate + CO2 <=> 2 Pyruvate (R00226, EC 2.2.1.6). Catalysed by acetolactate synthase I/III small subunit: ilvN (HUN07_18215).
Itaconate <=> Itaconyl-CoA. ATP + Itaconate + CoA <=> ADP + Orthophosphate + Itaconyl-CoA (R02404, EC 6.2.1.5). Catalysed by succinyl-CoA synthetase alpha subunit: sucD (HUN07_07025); succinyl-CoA synthetase beta subunit: sucC (HUN07_07020).

Name of this pathway: C5-Branched dibasic acid metabolism - Rhodococcus sp. W8901
KEGG pathway rhwq00660
Class: Metabolism > Carbohydrate metabolism
